# Biosynthesis of cofactors - Streptomyces cyaneochromogenes (part 1 of 2)
KEGG pathway scya01240
Organism: Streptomyces cyaneochromogenes (Prokaryotes > Bacteria > Actinomycetota > Streptomyces)
Derived from the reference map by orthology, which does not show that the pathway is active here.
Class: Pathway map

Cobalamin biosynthesis, cobyrinate a,c-diamide => cobalamin (module M00122, complete in this genome)
1. Cob(II)yrinate a,c diamide => Adenosyl cobyrinate a,c diamide. 2 ATP + 2 Cob(II)yrinate a,c diamide + [Reduced NADPH---hemoprotein reductase] <=> 2 Triphosphate + 2 Adenosyl cobyrinate a,c diamide + [Oxidized NADPH---hemoprotein reductase] (R12184, EC 2.5.1.17). Catalysed by cob(I)alamin adenosyltransferase: EJ357_31645; cob(I)alamin adenosyltransferase: cobO (EJ357_10610).
2. Adenosyl cobyrinate a,c diamide => Adenosyl cobyrinate hexaamide. Adenosyl cobyrinate a,c diamide + 4 L-Glutamine + 4 ATP + 4 H2O <=> Adenosyl cobyrinate hexaamide + 4 L-Glutamate + 4 Orthophosphate + 4 ADP (R05225, EC 6.3.5.10). Catalysed by adenosylcobyric acid synthase: EJ357_10595.
3. Adenosyl cobyrinate hexaamide => Adenosyl cobinamide. ATP + Adenosyl cobyrinate hexaamide + (R)-1-Aminopropan-2-ol <=> ADP + Orthophosphate + Adenosyl cobinamide (R07302, EC 6.3.1.10). Catalysed by adenosylcobinamide-phosphate synthase: EJ357_10590.
4. Adenosyl cobinamide => Adenosyl cobinamide phosphate. Adenosyl cobinamide + ATP <=> Adenosyl cobinamide phosphate + ADP (R05221, EC 2.7.1.156). Catalysed by adenosylcobinamide kinase / adenosylcobinamide-phosphate guanylyltransferase: EJ357_12770. Alternatively: Adenosyl cobinamide + GTP <=> Adenosyl cobinamide phosphate + GDP (R06558, EC 2.7.1.156). Catalysed by adenosylcobinamide kinase / adenosylcobinamide-phosphate guanylyltransferase: EJ357_12770.
  Alternative to steps 3-4: Adenosyl cobyrinate hexaamide => Adenosyl cobinamide phosphate. Adenosyl cobyrinate hexaamide + D-1-Aminopropan-2-ol O-phosphate + ATP <=> Adenosyl cobinamide phosphate + ADP + Orthophosphate (R06529, EC 6.3.1.10). Catalysed by adenosylcobinamide-phosphate synthase: EJ357_10590.
5. Adenosyl cobinamide phosphate => Adenosine-GDP-cobinamide. Adenosyl cobinamide phosphate + GTP <=> Adenosine-GDP-cobinamide + Diphosphate (R05222, EC 2.7.7.62). Catalysed by adenosylcobinamide kinase / adenosylcobinamide-phosphate guanylyltransferase: EJ357_12770.
6. New starting compound: Dimethylbenzimidazole => N1-(5-Phospho-alpha-D-ribosyl)-5,6-dimethylbenzimidazole. Nicotinate D-ribonucleotide + Dimethylbenzimidazole <=> Nicotinate + N1-(5-Phospho-alpha-D-ribosyl)-5,6-dimethylbenzimidazole + H+ (R04148, EC 2.4.2.21). Catalysed by nicotinate-nucleotide--dimethylbenzimidazole phosphoribosyltransferase: cobT (EJ357_08605), cobT (EJ357_12780).
7. N1-(5-Phospho-alpha-D-ribosyl)-5,6-dimethylbenzimidazole => alpha-Ribazole. N1-(5-Phospho-alpha-D-ribosyl)-5,6-dimethylbenzimidazole + H2O <=> alpha-Ribazole + Orthophosphate (R04594, EC 3.1.3.73). Catalysed by ribonuclease H / adenosylcobalamin/alpha-ribazole phosphatase: EJ357_13535, EJ357_22080.
8. Adenosine-GDP-cobinamide + alpha-Ribazole => Cobamide coenzyme. Cobamide coenzyme + GMP <=> Adenosine-GDP-cobinamide + alpha-Ribazole (R05223, EC 2.7.8.26). Catalysed by adenosylcobinamide-GDP ribazoletransferase: EJ357_12795.

Heme biosynthesis, bacteria, glutamyl-tRNA => coproporphyrin III => heme (module M00926, complete in this genome)
1. L-Glutamyl-tRNA(Glu) => (S)-4-Amino-5-oxopentanoate. L-Glutamyl-tRNA(Glu) + NADPH + H+ <=> (S)-4-Amino-5-oxopentanoate + tRNA(Glu) + NADP+ (R04109, EC 1.2.1.70). Catalysed by glutamyl-tRNA reductase: EJ357_26485.
2. (S)-4-Amino-5-oxopentanoate => 5-Aminolevulinate. 5-Aminolevulinate <=> (S)-4-Amino-5-oxopentanoate (R02272, EC 5.4.3.8). Catalysed by glutamate-1-semialdehyde 2,1-aminomutase: hemL (EJ357_26795), EJ357_37055.
3. 5-Aminolevulinate => Porphobilinogen. 2 5-Aminolevulinate <=> Porphobilinogen + 2 H2O (R00036, EC 4.2.1.24). Catalysed by porphobilinogen synthase: hemB (EJ357_26535).
4. Porphobilinogen => Hydroxymethylbilane. 4 Porphobilinogen + H2O <=> Hydroxymethylbilane + 4 Ammonia (R00084, EC 2.5.1.61). Catalysed by hydroxymethylbilane synthase: EJ357_26490, hemC (EJ357_44930).
5. Hydroxymethylbilane => Uroporphyrinogen III. Hydroxymethylbilane <=> Uroporphyrinogen III + H2O (R03165, EC 4.2.1.75). Catalysed by uroporphyrinogen-III synthase: EJ357_17745; uroporphyrinogen III methyltransferase / synthase: EJ357_26495.
6. Uroporphyrinogen III => Coproporphyrinogen III. Uroporphyrinogen III <=> Coproporphyrinogen III + 4 CO2 (R03197, EC 4.1.1.37). Catalysed by uroporphyrinogen decarboxylase: hemE (EJ357_35695).
7. Coproporphyrinogen III => Coproporphyrin III. Coproporphyrinogen III + 3 Oxygen <=> Coproporphyrin III + 3 Hydrogen peroxide (R04178, EC 1.3.3.15). Catalysed by protoporphyrinogen/coproporphyrinogen III oxidase: hemG (EJ357_35720).
8. Coproporphyrin III => Fe-coproporphyrin III. Fe-coproporphyrin III + 2 H+ <=> Coproporphyrin III + Fe2+ (R11329, EC 4.99.1.9). Catalysed by protoporphyrin/coproporphyrin ferrochelatase: EJ357_34460.
9. Fe-coproporphyrin III => Heme. Fe-coproporphyrin III + 2 Hydrogen peroxide <=> Heme + 2 CO2 + 4 H2O (R11522, EC 1.3.98.5). Catalysed by hydrogen peroxide-dependent heme synthase: EJ357_35725.

Siroheme biosynthesis, glutamyl-tRNA => siroheme (module M00846, complete in this genome)
1. L-Glutamyl-tRNA(Glu) => (S)-4-Amino-5-oxopentanoate. Reaction R04109 (EJ357_26485), as in step 1 of module M00926.
2. (S)-4-Amino-5-oxopentanoate => 5-Aminolevulinate. Reaction R02272 (hemL, EJ357_37055), as in step 2 of module M00926.
3. 5-Aminolevulinate => Porphobilinogen. Reaction R00036 (hemB), as in step 3 of module M00926.
4. Porphobilinogen => Hydroxymethylbilane. Reaction R00084 (EJ357_26490, hemC), as in step 4 of module M00926.
5. Hydroxymethylbilane => Uroporphyrinogen III. Reaction R03165 (EJ357_17745, EJ357_26495), as in step 5 of module M00926.
6. Uroporphyrinogen III => Precorrin 2. 2 S-Adenosyl-L-methionine + Uroporphyrinogen III <=> 2 S-Adenosyl-L-homocysteine + Precorrin 2 (R03194, EC 2.1.1.107). Catalysed by uroporphyrin-III C-methyltransferase / precorrin-2 dehydrogenase / sirohydrochlorin ferrochelatase: cobA (EJ357_08600); uroporphyrinogen III methyltransferase / synthase: EJ357_26495.
7. Precorrin 2 => Sirohydrochlorin. Precorrin 2 + NAD+ <=> Sirohydrochlorin + NADH + H+ (R03947, EC 1.3.1.76). Catalysed by uroporphyrin-III C-methyltransferase / precorrin-2 dehydrogenase / sirohydrochlorin ferrochelatase: cobA.
8. Sirohydrochlorin => Siroheme. Siroheme + 2 H+ <=> Fe2+ + Sirohydrochlorin (R02864, EC 4.99.1.4). Catalysed by uroporphyrin-III C-methyltransferase / precorrin-2 dehydrogenase / sirohydrochlorin ferrochelatase: cobA.

Menaquinone biosynthesis, futalosine pathway (module M00930, complete in this genome)
1. Chorismate => 3-[(1-Carboxyvinyl)oxy]benzoate. Chorismate <=> 3-[(1-Carboxyvinyl)oxy]benzoate + H2O (R10666, EC 4.2.1.151). Catalysed by chorismate dehydratase: EJ357_27050.
2. 3-[(1-Carboxyvinyl)oxy]benzoate => 6-Amino-6-deoxyfutalosine. S-Adenosyl-L-methionine + 3-[(1-Carboxyvinyl)oxy]benzoate + H2O <=> 6-Amino-6-deoxyfutalosine + L-Methionine + HCO3- (R10667, EC 2.5.1.120). Catalysed by aminodeoxyfutalosine synthase: mqnE (EJ357_26895).
3. 6-Amino-6-deoxyfutalosine => Futalosine. 6-Amino-6-deoxyfutalosine + H2O <=> Futalosine + Ammonia (R10695, EC 3.5.4.40). Catalysed by aminodeoxyfutalosine deaminase: EJ357_33285.
4. Futalosine => Dehypoxanthine futalosine. Futalosine + H2O <=> Dehypoxanthine futalosine + Hypoxanthine (R08587, EC 3.2.2.26). Catalysed by futalosine hydrolase: EJ357_20480.
5. Dehypoxanthine futalosine => Cyclic dehypoxanthine futalosine. Dehypoxanthine futalosine + S-Adenosyl-L-methionine <=> Cyclic dehypoxanthine futalosine + 5'-Deoxyadenosine + L-Methionine (R08588, EC 1.21.98.1). Catalysed by cyclic dehypoxanthinyl futalosine synthase: mqnC (EJ357_27065).
6. Cyclic dehypoxanthine futalosine => 1,4-Dihydroxy-6-naphthoate. Cyclic dehypoxanthine futalosine <=> 1,4-Dihydroxy-6-naphthoate + Glycerone (R08589, EC 4.1.99.29). Catalysed by 5,8-dihydroxy-2-naphthoate synthase: EJ357_20485.

Pyrimidine ribonucleotide biosynthesis, UMP => UDP/UTP,CDP/CTP (module M00052, complete in this genome)
1. UMP <=> UDP. ATP + UMP <=> ADP + UDP (R00158, EC 2.7.4.22). Catalysed by uridylate kinase: EJ357_33135.
2. UDP <=> UTP. ATP + UDP <=> ADP + UTP (R00156, EC 2.7.4.6). Catalysed by nucleoside-diphosphate kinase: EJ357_15650.
3. UTP => CTP. ATP + UTP + Ammonia <=> ADP + Orthophosphate + CTP (R00571, EC 6.3.4.2). Catalysed by CTP synthase: EJ357_10135. Alternatively: ATP + UTP + L-Glutamine + H2O <=> ADP + Orthophosphate + CTP + L-Glutamate (R00573, EC 6.3.4.2). Catalysed by CTP synthase: EJ357_10135.
4. CTP <=> CDP. ATP + CDP <=> ADP + CTP (R00570, EC 2.7.4.6). Catalysed by nucleoside-diphosphate kinase: EJ357_15650.

NAD biosynthesis, aspartate => quinolinate => NAD (module M00115, complete in this genome)
1. L-Aspartate => Iminoaspartate. L-Aspartate + Oxygen <=> Iminoaspartate + Hydrogen peroxide (R00481, EC 1.4.3.16). Catalysed by L-aspartate oxidase: EJ357_26175.
2. Iminoaspartate => Quinolinate. Quinolinate + 2 H2O + Orthophosphate <=> Iminoaspartate + Glycerone phosphate (R04292, EC 2.5.1.72). Catalysed by quinolinate synthase: nadA (EJ357_12680).
3. Quinolinate => Nicotinate D-ribonucleotide. Nicotinate D-ribonucleotide + Diphosphate + CO2 <=> Quinolinate + 5-Phospho-alpha-D-ribose 1-diphosphate (R03348, EC 2.4.2.19). Catalysed by nicotinate-nucleotide pyrophosphorylase (carboxylating): nadC (EJ357_24820), EJ357_26180.
4. Nicotinate D-ribonucleotide => Deamino-NAD+. ATP + Nicotinate D-ribonucleotide <=> Diphosphate + Deamino-NAD+ (R03005, EC 2.7.7.18). Catalysed by nicotinate-nucleotide adenylyltransferase: EJ357_15480.
5. Deamino-NAD+ => NAD+. ATP + Deamino-NAD+ + L-Glutamine + H2O <=> AMP + Diphosphate + NAD+ + L-Glutamate (R00257, EC 6.3.5.1). Catalysed by NAD+ synthase (glutamine-hydrolysing): EJ357_32090.

Pantothenate biosynthesis, valine/L-aspartate => pantothenate (module M00119, complete in this genome)
1. L-Valine <=> 3-Methyl-2-oxobutanoic acid. L-Valine + 2-Oxoglutarate <=> 3-Methyl-2-oxobutanoic acid + L-Glutamate (R01214, EC 2.6.1.42). Catalysed by branched-chain amino acid aminotransferase: EJ357_08530, EJ357_32545.
2. 3-Methyl-2-oxobutanoic acid => 2-Dehydropantoate. 5,10-Methylenetetrahydrofolate + 3-Methyl-2-oxobutanoic acid + H2O <=> Tetrahydrofolate + 2-Dehydropantoate (R01226, EC 2.1.2.11). Catalysed by 3-methyl-2-oxobutanoate hydroxymethyltransferase: panB (EJ357_13135).
3. 2-Dehydropantoate => (R)-Pantoate. (R)-Pantoate + NADP+ <=> 2-Dehydropantoate + NADPH + H+ (R02472, EC 1.1.1.169). Catalysed by 2-dehydropantoate 2-reductase: EJ357_13830, EJ357_36395, EJ357_39270.
4. New starting compound: L-Aspartate => beta-Alanine. L-Aspartate <=> beta-Alanine + CO2 (R00489, EC 4.1.1.11). Catalysed by aspartate 1-decarboxylase: EJ357_04975, EJ357_41785.
5. (R)-Pantoate + beta-Alanine => Pantothenate. ATP + (R)-Pantoate + beta-Alanine <=> AMP + Diphosphate + Pantothenate (R02473, EC 6.3.2.1). Catalysed by pantoate--beta-alanine ligase: EJ357_26170.

Coenzyme A biosynthesis, pantothenate => CoA (module M00120, complete in this genome)
1. Pantothenate => D-4'-Phosphopantothenate. ATP + Pantothenate <=> ADP + D-4'-Phosphopantothenate (R03018, EC 2.7.1.33). Catalysed by type I pantothenate kinase: EJ357_27905; type III pantothenate kinase: EJ357_26185.
2. D-4'-Phosphopantothenate => (R)-4'-Phosphopantothenoyl-L-cysteine. CTP + D-4'-Phosphopantothenate + L-Cysteine <=> CMP + Diphosphate + (R)-4'-Phosphopantothenoyl-L-cysteine (R04231, EC 6.3.2.5). Catalysed by phosphopantothenoylcysteine decarboxylase / phosphopantothenate---cysteine ligase: coaBC (EJ357_08165).
3. (R)-4'-Phosphopantothenoyl-L-cysteine => Pantetheine 4'-phosphate. (R)-4'-Phosphopantothenoyl-L-cysteine <=> Pantetheine 4'-phosphate + CO2 (R03269, EC 4.1.1.36). Catalysed by phosphopantothenoylcysteine decarboxylase / phosphopantothenate---cysteine ligase: coaBC.
4. Pantetheine 4'-phosphate => Dephospho-CoA. ATP + Pantetheine 4'-phosphate <=> Diphosphate + Dephospho-CoA (R03035, EC 2.7.7.3). Catalysed by pantetheine-phosphate adenylyltransferase: EJ357_32890.
5. Dephospho-CoA => CoA. ATP + Dephospho-CoA <=> ADP + CoA (R00130, EC 2.7.1.24). Catalysed by dephospho-CoA kinase: EJ357_11665.

Biotin biosynthesis, pimeloyl-ACP/CoA => biotin (module M00123, complete in this genome)
1. Pimeloyl-[acyl-carrier protein] => 8-Amino-7-oxononanoate. Pimeloyl-[acyl-carrier protein] + L-Alanine <=> 8-Amino-7-oxononanoate + Acyl-carrier protein + CO2 (R10124, EC 2.3.1.47). Catalysed by 8-amino-7-oxononanoate synthase: EJ357_06740.
2. New starting compound: Pimeloyl-CoA => 8-Amino-7-oxononanoate. Pimeloyl-CoA + L-Alanine <=> 8-Amino-7-oxononanoate + CoA + CO2 (R03210, EC 2.3.1.47). Catalysed by 8-amino-7-oxononanoate synthase: EJ357_06740.
3. 8-Amino-7-oxononanoate => 7,8-Diaminononanoate. S-Adenosyl-L-methionine + 8-Amino-7-oxononanoate <=> S-Adenosyl-4-methylthio-2-oxobutanoate + 7,8-Diaminononanoate (R03231, EC 2.6.1.62). Catalysed by adenosylmethionine---8-amino-7-oxononanoate aminotransferase: EJ357_06750.
4. 7,8-Diaminononanoate => Dethiobiotin. ATP + 7,8-Diaminononanoate + CO2 <=> ADP + Orthophosphate + Dethiobiotin (R03182, EC 6.3.3.3). Catalysed by dethiobiotin synthetase: bioD (EJ357_06755).
5. Dethiobiotin => Biotin. Dethiobiotin + Sulfur donor + 2 S-Adenosyl-L-methionine + 2 e- + 2 H+ <=> Biotin + 2 L-Methionine + 2 5'-Deoxyadenosine (R01078, EC 2.8.1.6). Catalysed by biotin synthase: bioB (EJ357_06745).

Adenine ribonucleotide biosynthesis, IMP => ADP,ATP (module M00049, complete in this genome)
1. IMP => N6-(1,2-Dicarboxyethyl)-AMP. GTP + IMP + L-Aspartate <=> GDP + Orthophosphate + N6-(1,2-Dicarboxyethyl)-AMP (R01135, EC 6.3.4.4). Catalysed by adenylosuccinate synthase: EJ357_25390.
2. N6-(1,2-Dicarboxyethyl)-AMP => AMP. N6-(1,2-Dicarboxyethyl)-AMP <=> Fumarate + AMP (R01083, EC 4.3.2.2). Catalysed by adenylosuccinate lyase: EJ357_06835.
3. AMP => ADP. ATP + AMP <=> 2 ADP (R00127, EC 2.7.4.3). Catalysed by adenylate kinase: EJ357_27800.
4. ADP => ATP. ATP + NDP <=> ADP + Nucleoside triphosphate (R00331, EC 2.7.4.6). Catalysed by nucleoside-diphosphate kinase: EJ357_15650.

Lipoic acid biosynthesis, plants and bacteria, octanoyl-ACP => dihydrolipoyl-E2/H (module M00881, complete in this genome)
1. Octanoyl-[acp] => [Lipoyl-carrier protein E2]-N6-octanoyl-L-lysine. Octanoyl-[acp] + Lipoyl-carrier protein E2 <=> [Lipoyl-carrier protein E2]-N6-octanoyl-L-lysine + Acyl-carrier protein (R12427, EC 2.3.1.181). Catalysed by lipoyl(octanoyl) transferase: lipB (EJ357_12895).
2. [Lipoyl-carrier protein E2]-N6-octanoyl-L-lysine => Enzyme N6-(dihydrolipoyl)lysine. [Lipoyl-carrier protein E2]-N6-octanoyl-L-lysine + [Fe-S] cluster scaffold protein carrying a [4Fe-4S]2+ cluster + 2 S-Adenosyl-L-methionine + 2 Reduced [2Fe-2S] ferredoxin + 8 H+ <=> Enzyme N6-(dihydrolipoyl)lysine + [Fe-S] cluster scaffold protein + 2 Hydrogen sulfide + 4 Fe2+ + 2 L-Methionine + 2 5'-Deoxyadenosine + 2 Oxidized [2Fe-2S] ferredoxin (R12423, EC 2.8.1.8). Catalysed by lipoyl synthase: lipA (EJ357_12900).
3. From the substrate of step 1: Octanoyl-[acp] => [Glycine cleavage system H]-N6-octanoyl-L-lysine. Octanoyl-[acp] + Glycine cleavage system H <=> [Glycine cleavage system H]-N6-octanoyl-L-lysine + Acyl-carrier protein (R12428, EC 2.3.1.181). Catalysed by lipoyl(octanoyl) transferase: lipB.
4. [Glycine cleavage system H]-N6-octanoyl-L-lysine => Dihydrolipoylprotein. [Glycine cleavage system H]-N6-octanoyl-L-lysine + [Fe-S] cluster scaffold protein carrying a [4Fe-4S]2+ cluster + 2 S-Adenosyl-L-methionine + 2 Reduced [2Fe-2S] ferredoxin + 8 H+ <=> Dihydrolipoylprotein + [Fe-S] cluster scaffold protein + 2 Hydrogen sulfide + 4 Fe2+ + 2 L-Methionine + 2 5'-Deoxyadenosine + 2 Oxidized [2Fe-2S] ferredoxin (R12424, EC 2.8.1.8). Catalysed by lipoyl synthase: lipA.

Cobalamin biosynthesis, anaerobic, uroporphyrinogen III => sirohydrochlorin => cobyrinate a,c-diamide (module M00924, partly present)
1. Uroporphyrinogen III => Precorrin 2. Reaction R03194 (cobA, EJ357_26495), as in step 6 of module M00846.
2. Precorrin 2 => Sirohydrochlorin. Reaction R03947 (cobA), as in step 7 of module M00846.
3. Sirohydrochlorin => Cobalt-sirohydrochlorin. Sirohydrochlorin + Cobalt ion <=> Cobalt-sirohydrochlorin + 2 H+ (R05807, EC 4.99.1.3). Catalysed by sirohydrochlorin cobaltochelatase: EJ357_10645.
4. Cobalt-sirohydrochlorin => Cobalt-factor III. Cobalt-sirohydrochlorin + S-Adenosyl-L-methionine <=> Cobalt-factor III + S-Adenosyl-L-homocysteine (R05808, EC 2.1.1.151). Catalysed by precorrin-2/cobalt-factor-2 C20-methyltransferase: cobI (EJ357_10620).
5. Cobalt-factor III => Cobalt-precorrin 4. S-Adenosyl-L-methionine + Cobalt-factor III + Reduced acceptor <=> S-Adenosyl-L-homocysteine + Cobalt-precorrin 4 + Acceptor (R11580, EC 2.1.1.272). Catalysed by cobalt-precorrin 5A hydrolase / cobalt-factor III methyltransferase / precorrin-3B C17-methyltransferase: cobJ (EJ357_10635).
6. Cobalt-precorrin 4 => Cobalt-precorrin 5A. Cobalt-precorrin 4 + S-Adenosyl-L-methionine <=> Cobalt-precorrin 5A + S-Adenosyl-L-homocysteine (R05810, EC 2.1.1.271). Catalysed by precorrin-4/cobalt-precorrin-4 C11-methyltransferase: cobM (EJ357_10625).
7. Cobalt-precorrin 5A => Cobalt-precorrin 5B. Cobalt-precorrin 5A + H2O <=> Cobalt-precorrin 5B + Acetaldehyde (R07772, EC 3.7.1.12). Catalysed by cobalt-precorrin 5A hydrolase / cobalt-factor III methyltransferase / precorrin-3B C17-methyltransferase: cobJ.
8. Cobalt-precorrin 5B => Cobalt-precorrin 6. Reaction R07773. No gene is listed for this step.
9. Cobalt-precorrin 6 => Cobalt-dihydro-precorrin 6. Cobalt-precorrin 6 + NADH + H+ <=> Cobalt-dihydro-precorrin 6 + NAD+ (R05812, EC 1.3.1.106). Catalysed by precorrin-6A/cobalt-precorrin-6A reductase: EJ357_40900.
10. Cobalt-dihydro-precorrin 6 => Cobalt-precorrin 7. Cobalt-dihydro-precorrin 6 + S-Adenosyl-L-methionine <=> Cobalt-precorrin 7 + S-Adenosyl-L-homocysteine + CO2 (R07774, EC 2.1.1.196). Catalysed by precorrin-6B C5,15-methyltransferase / cobalt-precorrin-6B C5,C15-methyltransferase: cbiE (EJ357_08610), cbiE (EJ357_10630).
11. Cobalt-precorrin 7 => Cobalt-precorrin 8. Cobalt-precorrin 7 + S-Adenosyl-L-methionine <=> Cobalt-precorrin 8 + S-Adenosyl-L-homocysteine (R07775, EC 2.1.1.289). Catalysed by precorrin-6B C5,15-methyltransferase / cobalt-precorrin-6B C5,C15-methyltransferase: cbiE.
12. Cobalt-precorrin 8 <=> Cobyrinate (R05814, EC 5.4.99.60). Catalysed by precorrin-8X/cobalt-precorrin-8 methylmutase: EJ357_10640.
13. Cobyrinate => Cob(II)yrinate a,c diamide. Cobyrinate + 2 L-Glutamine + 2 ATP + 2 H2O <=> Cob(II)yrinate a,c diamide + 2 L-Glutamate + 2 ADP + 2 Orthophosphate (R05815, EC 6.3.5.11). Catalysed by cobyrinic acid a,c-diamide synthase: EJ357_10615.

Heme biosynthesis, plants and bacteria, glutamate => heme (module M00121, partly present)
1. L-Glutamate => L-Glutamyl-tRNA(Glu). tRNA(Glu) + L-Glutamate + ATP <=> L-Glutamyl-tRNA(Glu) + Diphosphate + AMP (R05578, EC 6.1.1.17). Catalysed by glutamyl-tRNA synthetase: EJ357_32745.
2. L-Glutamyl-tRNA(Glu) => (S)-4-Amino-5-oxopentanoate. Reaction R04109 (EJ357_26485), as in step 1 of module M00926.
3. (S)-4-Amino-5-oxopentanoate => 5-Aminolevulinate. Reaction R02272 (hemL, EJ357_37055), as in step 2 of module M00926.
4. 5-Aminolevulinate => Porphobilinogen. Reaction R00036 (hemB), as in step 3 of module M00926.
5. Porphobilinogen => Hydroxymethylbilane. Reaction R00084 (EJ357_26490, hemC), as in step 4 of module M00926.
6. Hydroxymethylbilane => Uroporphyrinogen III. Reaction R03165 (EJ357_17745, EJ357_26495), as in step 5 of module M00926.
7. Uroporphyrinogen III => Coproporphyrinogen III. Reaction R03197 (hemE), as in step 6 of module M00926.
8. Coproporphyrinogen III => Protoporphyrinogen IX. Reaction R03220 or R06895. No gene is listed for this step.
9. Protoporphyrinogen IX => Protoporphyrin. Protoporphyrinogen IX + 3 Oxygen <=> Protoporphyrin + 3 Hydrogen peroxide (R03222, EC 1.3.3.4). Catalysed by protoporphyrinogen/coproporphyrinogen III oxidase: hemG. Alternatively: Protoporphyrinogen IX + 3 Quinone <=> Protoporphyrin + 3 Hydroquinone (R09489, EC 1.3.5.3). Catalysed by menaquinone-dependent protoporphyrinogen oxidase: EJ357_43665, EJ357_43810, EJ357_44880.
10. Protoporphyrin => Heme. Protoporphyrin + Fe2+ <=> Heme + 2 H+ (R00310, EC 4.98.1.1). Catalysed by protoporphyrin/coproporphyrin ferrochelatase: EJ357_34460.

Cobalamin biosynthesis, aerobic, uroporphyrinogen III => precorrin 2 => cobyrinate a,c-diamide (module M00925, partly present)
1. Uroporphyrinogen III => Precorrin 2. Reaction R03194 (cobA, EJ357_26495), as in step 6 of module M00846.
2. Precorrin 2 => Precorrin 3A. S-Adenosyl-L-methionine + Precorrin 2 <=> S-Adenosyl-L-homocysteine + Precorrin 3A + H+ (R03948, EC 2.1.1.130). Catalysed by precorrin-2/cobalt-factor-2 C20-methyltransferase: cobI.
3. Precorrin 3A => Precorrin 3B. Reaction R05217. No gene is listed for this step.
4. Precorrin 3B => Precorrin 4. S-Adenosyl-L-methionine + Precorrin 3B <=> S-Adenosyl-L-homocysteine + Precorrin 4 (R05180, EC 2.1.1.131). Catalysed by cobalt-precorrin 5A hydrolase / cobalt-factor III methyltransferase / precorrin-3B C17-methyltransferase: cobJ.
5. Precorrin 4 => Precorrin 5. S-Adenosyl-L-methionine + Precorrin 4 <=> S-Adenosyl-L-homocysteine + Precorrin 5 (R05181, EC 2.1.1.133). Catalysed by precorrin-4/cobalt-precorrin-4 C11-methyltransferase: cobM.
6. Precorrin 5 => Precorrin 6X. Precorrin 6X + Acetate + S-Adenosyl-L-homocysteine <=> Precorrin 5 + S-Adenosyl-L-methionine + H2O (R05219, EC 2.1.1.152). Catalysed by precorrin-6A synthase: cobF (EJ357_40915).
7. Precorrin 6X => Precorrin 6Y. Precorrin 6Y + NADP+ <=> Precorrin 6X + NADPH + H+ (R05150, EC 1.3.1.54). Catalysed by precorrin-6A/cobalt-precorrin-6A reductase: EJ357_40900.
8. Precorrin 6Y => Precorrin 8X. 2 S-Adenosyl-L-methionine + Precorrin 6Y <=> 2 S-Adenosyl-L-homocysteine + Precorrin 8X + CO2 (R05149, EC 2.1.1.132). Catalysed by precorrin-6B C5,15-methyltransferase / cobalt-precorrin-6B C5,C15-methyltransferase: cbiE.
9. Precorrin 8X <=> Hydrogenobyrinate (R05177, EC 5.4.99.61). Catalysed by precorrin-8X/cobalt-precorrin-8 methylmutase: EJ357_10640.
10. Hydrogenobyrinate => Hydrogenobyrinate a,c diamide. Hydrogenobyrinate + 2 L-Glutamine + 2 ATP + 2 H2O <=> Hydrogenobyrinate a,c diamide + 2 Orthophosphate + 2 L-Glutamate + 2 ADP (R05224, EC 6.3.5.9). Catalysed by cobyrinic acid a,c-diamide synthase: EJ357_10615.
